Vitamin B6 metabolism in Campylobacter jejuni subsp. doylei
Subsystem of 32021.6 (emmamglass/PATHGENN), a genome-scale metabolic model of Campylobacter jejuni subsp. doylei. It holds 5 reactions and 5 genes.
The model file names no subsystems; reactions are grouped by the subsystem or pathway that their identifiers have in BiGG, VMH, KEGG or MetaCyc, so a group may be only a fragment of its pathway.
The model names genes by KEGG entries, such as cjd:JJD26997_1198. These are probably homologs, not this organism's own genes.

1. O-Phospho-4-hydroxy-L-threonine phospho-lyase (adding water), EC 4.2.3.1
   4-(Phosphonooxy)-threonine + H2O → 4-Hydroxy-L-threonine + Phosphate  (cytosol)
   Genes: cjd:JJD26997_1198

2. NAD-dependent threonine 4-phosphate dehydrogenase, EC 1.1.1.262
   NAD + 4-(Phosphonooxy)-threonine ⇌ 2-Amino-3-oxo-4-phosphonooxybutyrate + NADH + H+  (cytosol)
   Genes: rhj:HZY79_12550 or cjd:JJD26997_0486

3. rxn05116
   H+ + 2-Amino-3-oxo-4-phosphonooxybutyrate → 3-Amino-2-oxopropyl phosphate + CO2  (cytosol)
   Genes: rhj:HZY79_12550 or cjd:JJD26997_0486

4. pyridoxine 5'-phosphate synthase, EC 2.6.99.2
   3-Amino-2-oxopropyl phosphate + 1-deoxy-D-xylulose5-phosphate → Pyridoxine phosphate + 2 H2O + Phosphate + H+  (cytosol)
   Genes: cjd:JJD26997_0487

5. O-Phospho-4-hydroxy-L-threonine:2-oxoglutarate aminotransferase, EC 2.6.1.52
   4-(Phosphonooxy)-threonine + 2-Oxoglutarate ⇌ 2-Oxo-3-hydroxy-4-phosphobutanoate + L-Glutamate  (cytosol)
   Genes: cjd:JJD26997_1632

Genes: cjd:JJD26997_1198, rhj:HZY79_12550, cjd:JJD26997_0486, cjd:JJD26997_1632, cjd:JJD26997_0487